pairedModel_6B07_Kbase.sbml_C1R06_Kbase (ashi198/FBA_analysis): Reactions with no subsystem (part 7 of 14)
Organism: an organism or community that the file does not name
1988 reactions.

897. diacylglycerol kinase n C14 0 (6B07_Kbase.sbml_R_rxn08295_c0)
   ATP + 1 2 Diacyl sn glycerol ditetradecanoyl => ADP + 1 2 ditetradecanoyl sn glycerol 3 phosphate  (cytosol_0)
   Note: PROTEIN_ASSOCIATION:6B07.fsa_assembly.RAST.CDS.515

898. ATP UDP phosphotransferase (6B07_Kbase.sbml_R_rxn00117_c0)
   ATP + UDP <=> ADP + UTP  (cytosol_0)
   Note: PROTEIN_ASSOCIATION:6B07.fsa_assembly.RAST.CDS.233

899. Uridine triphosphate pyrophosphohydrolase (6B07_Kbase.sbml_R_rxn00463_c0)
   H2O + UTP => PPi + 2 H plus + UMP  (cytosol_0)
   Note: PROTEIN_ASSOCIATION:6B07.fsa_assembly.RAST.CDS.1814

900. UTP ammonia ligase ADP forming (6B07_Kbase.sbml_R_rxn00410_c0)
   ATP + NH3 + UTP => 2 H plus + ADP + Phosphate + CTP  (cytosol_0)
   Note: PROTEIN_ASSOCIATION:6B07.fsa_assembly.RAST.CDS.3848

901. acyl coenzyme A ligase (6B07_Kbase.sbml_R_rxn05736_c0)
   CoA + ATP + Myristic acid => PPi + H plus + AMP + Myristoyl CoA  (cytosol_0)
   Note: PROTEIN_ASSOCIATION:(6B07.fsa_assembly.RAST.CDS.1285 or 6B07.fsa_assembly.RAST.CDS.1310)

902. 4 phosphonooxythreonine NAD oxidoreductase (6B07_Kbase.sbml_R_rxn11663_c0)
   NAD + 4 Phosphonooxy threonine => NADH + CO2 + 3 Amino 2 oxopropyl phosphate  (cytosol_0)
   Note: PROTEIN_ASSOCIATION:6B07.fsa_assembly.RAST.CDS.3081

903. diacylglycerol kinase n C16 1 (6B07_Kbase.sbml_R_rxn08298_c0)
   ATP + 1 2 Diacyl sn glycerol dihexadec 9 enoyl => ADP + 1 2 dihexadec 9 enoyl sn glycerol 3 phosphate  (cytosol_0)
   Note: PROTEIN_ASSOCIATION:6B07.fsa_assembly.RAST.CDS.515

904. adenylyltransferase and sulfurtransferase MOCS3 (6B07_Kbase.sbml_R_rxn21729_c0)
   PPi + Carboxyadenylated MPT synthases => ATP + MPT Synthases  (cytosol_0)
   Note: PROTEIN_ASSOCIATION:6B07.fsa_assembly.RAST.CDS.221

905. 2 2 carboxy 4 methylthiazol 5 ylethyl phosphate isomerase (6B07_Kbase.sbml_R_rxn16823_c0)
   2 2R 5Z 2 Carboxy 4 methylthiazol 52H ylideneethyl phosphate => 2 2 Carboxy 4 methylthiazol 5 ylethyl phosphate  (cytosol_0)
   Note: PROTEIN_ASSOCIATION:6B07.fsa_assembly.RAST.CDS.1033

906. RXN 8243c (6B07_Kbase.sbml_R_rxn24718_c0)
   H2O2 + 2 Oxo 6 aminocaproate => CO2 + H2O + 5 Aminopentanoate  (cytosol_0)
   Note: PROTEIN_ASSOCIATION:Unknown

907. RXN0 5298c (6B07_Kbase.sbml_R_rxn26305_c0)
   alpha L fucopyranose <=> beta L fucopyranose  (cytosol_0)
   Note: PROTEIN_ASSOCIATION:6B07.fsa_assembly.RAST.CDS.1229

908. enterobactin FeIII binding spontaneous (6B07_Kbase.sbml_R_rxn08502_e0)
   fe3 + Enterobactin => Fe enterochlin  (extracellular space)
   Note: PROTEIN_ASSOCIATION:Unknown

909. 3R 3 Hydroxybutanoyl acyl carrier protein hydro lyase (6B07_Kbase.sbml_R_rxn05333_c0)
   R 3 Hydroxydecanoyl acyl carrier protein => H plus + H2O + 2E Decenoyl acp  (cytosol_0)
   Note: PROTEIN_ASSOCIATION:Unknown

910. D glycero beta D manno heptose 7 phosphate aldose ketose isomerase (6B07_Kbase.sbml_R_rxn03917_c0)
   Sedoheptulose7 phosphate => D Glycero D manno heptose7 phosphate  (cytosol_0)
   Note: PROTEIN_ASSOCIATION:Unknown

911. ATP D glycero beta D manno heptose 7 phosphate 1 phosphotransferase (6B07_Kbase.sbml_R_rxn03918_c0)
   ATP + D Glycero D manno heptose7 phosphate => H plus + ADP + D Glycero D manno heptose1 7 bisphosphate  (cytosol_0)
   Note: PROTEIN_ASSOCIATION:Unknown

912. D glycero beta D manno heptose 1 7 bisphosphate 7 phosphohydrolase (6B07_Kbase.sbml_R_rxn03919_c0)
   H2O + D Glycero D manno heptose1 7 bisphosphate => Phosphate + D Glycero D manno heptose1 phosphate  (cytosol_0)
   Note: PROTEIN_ASSOCIATION:Unknown

913. ATP D glycero beta D manno heptose 1 phosphate adenylyltransferase (6B07_Kbase.sbml_R_rxn03916_c0)
   ATP + D Glycero D manno heptose1 phosphate => PPi + ADP D glycero D manno heptose  (cytosol_0)
   Note: PROTEIN_ASSOCIATION:Unknown

914. ADP D glycero D manno heptose 6 epimerase (6B07_Kbase.sbml_R_rxn03511_c0)
   ADP D glycero D manno heptose => ADP L glycero D manno heptose  (cytosol_0)
   Note: PROTEIN_ASSOCIATION:Unknown

915. succinate dehyrdogenase (C1R06_Kbase.sbml_R_rxn10126_c0)
   FADH2 + Ubiquinone 8 => H plus + FAD + Ubiquinol 8  (cytosol_0)
   Note: PROTEIN_ASSOCIATION:(C1R06.fsa_assembly.RAST.CDS.2590 or C1R06.fsa_assembly.RAST.CDS.2591)

916. S Malate acceptor oxidoreductase (C1R06_Kbase.sbml_R_rxn00935_c0)
   H plus + FAD + L Malate <=> Oxaloacetate + FADH2  (cytosol_0)
   Note: PROTEIN_ASSOCIATION:C1R06.fsa_assembly.RAST.CDS.806

917. ATP oxaloacetate carboxy lyase transphosphorylatingphosphoenolpyruvate forming (C1R06_Kbase.sbml_R_rxn00247_c0)
   ATP + Oxaloacetate => ADP + CO2 + Phosphoenolpyruvate  (cytosol_0)
   Note: PROTEIN_ASSOCIATION:C1R06.fsa_assembly.RAST.CDS.3511

918. ATP pyruvate 2 O phosphotransferase (C1R06_Kbase.sbml_R_rxn00148_c0)
   H plus + ADP + Phosphoenolpyruvate => ATP + Pyruvate  (cytosol_0)
   Note: PROTEIN_ASSOCIATION:C1R06.fsa_assembly.RAST.CDS.3489

919. Pyruvate carbon dioxide ligase ADP forming (C1R06_Kbase.sbml_R_rxn00250_c0)
   ATP + Pyruvate + H2CO3 <=> H plus + ADP + Phosphate + Oxaloacetate  (cytosol_0)
   Note: PROTEIN_ASSOCIATION:(C1R06.fsa_assembly.RAST.CDS.3044 or C1R06.fsa_assembly.RAST.CDS.3043)

920. S malate NAD plus oxidoreductase (C1R06_Kbase.sbml_R_rxn00248_c0)
   L Malate + NAD <=> H plus + Oxaloacetate + NADH  (cytosol_0)
   Note: PROTEIN_ASSOCIATION:C1R06.fsa_assembly.RAST.CDS.3003

921. phosphate oxaloacetate carboxy lyase adding phosphatephosphoenolpyruvate forming (C1R06_Kbase.sbml_R_rxn00251_c0)
   H plus + Phosphate + Oxaloacetate <=> H2O + CO2 + Phosphoenolpyruvate  (cytosol_0)
   Note: PROTEIN_ASSOCIATION:C1R06.fsa_assembly.RAST.CDS.3928

922. 2 phospho D glycerate hydro lyase phosphoenolpyruvate forming (C1R06_Kbase.sbml_R_rxn00459_c0)
   2 Phospho D glycerate <=> H2O + Phosphoenolpyruvate  (cytosol_0)
   Note: PROTEIN_ASSOCIATION:C1R06.fsa_assembly.RAST.CDS.1111

923. phosphoenolpyruvate D arabinose 5 phosphate C 1 carboxyvinyltransferase phosphate hydrolysing 2 carboxy 2 oxoethyl forming (C1R06_Kbase.sbml_R_rxn02331_c0)
   H2O + Phosphoenolpyruvate + D Arabinose5 phosphate => Phosphate + 3 Deoxy D manno octulosonate8 phosphate  (cytosol_0)
   Note: PROTEIN_ASSOCIATION:C1R06.fsa_assembly.RAST.CDS.1659

924. 3 Deoxy D manno octulosonate 8 phosphate 8 phosphohydrolase (C1R06_Kbase.sbml_R_rxn02404_c0)
   H2O + 3 Deoxy D manno octulosonate8 phosphate => Phosphate + KDO  (cytosol_0)
   Note: PROTEIN_ASSOCIATION:C1R06.fsa_assembly.RAST.CDS.2418

925. CTP 3 deoxy D manno octulosonate cytidylyltransferase (C1R06_Kbase.sbml_R_rxn02405_c0)
   CTP + KDO => PPi + H plus + CMP KDO  (cytosol_0)
   Note: PROTEIN_ASSOCIATION:(C1R06.fsa_assembly.RAST.CDS.1220 or C1R06.fsa_assembly.RAST.CDS.1226 or C1R06.fsa_assembly.RAST.CDS.2877)

926. S 3 Hydroxybutanoyl CoA NADP plus oxidoreductase (C1R06_Kbase.sbml_R_rxn01452_c0)
   H plus + NADPH + Acetoacetyl CoA => NADP + S 3 Hydroxybutyryl CoA  (cytosol_0)
   Note: PROTEIN_ASSOCIATION:(C1R06.fsa_assembly.RAST.CDS.3897 or C1R06.fsa_assembly.RAST.CDS.2969)

927. S 3 Hydroxybutanoyl CoA hydro lyase (C1R06_Kbase.sbml_R_rxn02167_c0)
   S 3 Hydroxybutyryl CoA => H2O + Crotonyl CoA  (cytosol_0)
   Note: PROTEIN_ASSOCIATION:((C1R06.fsa_assembly.RAST.CDS.2971 or C1R06.fsa_assembly.RAST.CDS.246 or C1R06.fsa_assembly.RAST.CDS.309 or C1R06.fsa_assembly.RAST.CDS.3057 or C1R06.fsa_assembly.RAST.CDS.244 or C1R06.fsa_assembly.RAST.CDS.339 or C1R06.fsa_assembly.RAST.CDS.106 or C1R06.fsa_assembly.RAST.CDS.104 or C1R06.fsa_assembly.RAST.CDS.516 or C1R06.fsa_assembly.RAST.CDS.307) or (C1R06.fsa_assembly.RAST.CDS.814 or C1R06.fsa_assembly.RAST.CDS.2973))

928. Butanoyl CoA acceptor 2 3 oxidoreductase (C1R06_Kbase.sbml_R_rxn00868_c0)
   H plus + NADH + Crotonyl CoA => NAD + Butyryl CoA  (cytosol_0)
   Note: PROTEIN_ASSOCIATION:C1R06.fsa_assembly.RAST.CDS.808

929. butanoyl CoA acetyl CoA C butanoyltransferase (C1R06_Kbase.sbml_R_rxn00874_c0)
   Acetyl CoA + Butyryl CoA <=> CoA + 3 Oxohexanoyl CoA  (cytosol_0)
   Note: PROTEIN_ASSOCIATION:((C1R06.fsa_assembly.RAST.CDS.336 or C1R06.fsa_assembly.RAST.CDS.865 or C1R06.fsa_assembly.RAST.CDS.103 or C1R06.fsa_assembly.RAST.CDS.2569 or C1R06.fsa_assembly.RAST.CDS.3058) or (C1R06.fsa_assembly.RAST.CDS.2569 or C1R06.fsa_assembly.RAST.CDS.3058 or C1R06.fsa_assembly.RAST.CDS.1542 or C1R06.fsa_assembly.RAST.CDS.3199 or C1R06.fsa_assembly.RAST.CDS.336))

930. S hydroxyhexanoyl CoA NAD plus oxidoreductase (C1R06_Kbase.sbml_R_rxn03249_c0)
   NAD + S Hydroxyhexanoyl CoA <=> H plus + NADH + 3 Oxohexanoyl CoA  (cytosol_0)
   Note: PROTEIN_ASSOCIATION:((C1R06.fsa_assembly.RAST.CDS.244 or C1R06.fsa_assembly.RAST.CDS.3057 or C1R06.fsa_assembly.RAST.CDS.104) or C1R06.fsa_assembly.RAST.CDS.337)

931. oxalosuccinate carboxy lyase 2 oxoglutarate forming (C1R06_Kbase.sbml_R_rxn00199_c0)
   H plus + Oxalosuccinate => CO2 + 2 Oxoglutarate  (cytosol_0)
   Note: PROTEIN_ASSOCIATION:(C1R06.fsa_assembly.RAST.CDS.596 or C1R06.fsa_assembly.RAST.CDS.686)

932. R00621 (C1R06_Kbase.sbml_R_rxn00441_c0)
   H plus + TPP + 2 Oxoglutarate => CO2 + 3 Carboxy 1 hydroxypropyl ThPP  (cytosol_0)
   Note: PROTEIN_ASSOCIATION:C1R06.fsa_assembly.RAST.CDS.2594

933. R03316 (C1R06_Kbase.sbml_R_rxn02376_c0)
   Lipoamide + 3 Carboxy 1 hydroxypropyl ThPP <=> TPP + S Succinyldihydrolipoamide  (cytosol_0)
   Note: PROTEIN_ASSOCIATION:C1R06.fsa_assembly.RAST.CDS.2594

934. pyruvate thiamin diphosphate acetaldehydetransferase decarboxylating (C1R06_Kbase.sbml_R_rxn00011_c0)
   H plus + TPP + Pyruvate => CO2 + 2 Hydroxyethyl ThPP  (cytosol_0)
   Note: PROTEIN_ASSOCIATION:((C1R06.fsa_assembly.RAST.CDS.3248 and C1R06.fsa_assembly.RAST.CDS.3249) or C1R06.fsa_assembly.RAST.CDS.564)

935. R03270 (C1R06_Kbase.sbml_R_rxn02342_c0)
   Lipoamide + 2 Hydroxyethyl ThPP => TPP + S Acetyldihydrolipoamide  (cytosol_0)
   Note: PROTEIN_ASSOCIATION:C1R06.fsa_assembly.RAST.CDS.564

936. R07600 (C1R06_Kbase.sbml_R_rxn07431_c0)
   Lipoamide + 2 Methyl 1 hydroxypropyl TPP <=> TPP + S 2 Methylpropionyl dihydrolipoamide  (cytosol_0)
   Note: PROTEIN_ASSOCIATION:(C1R06.fsa_assembly.RAST.CDS.3915 and C1R06.fsa_assembly.RAST.CDS.3916)

937. R07603 (C1R06_Kbase.sbml_R_rxn07434_c0)
   H plus + TPP + 3MOP => CO2 + 2 Methyl 1 hydroxybutyl TPP  (cytosol_0)
   Note: PROTEIN_ASSOCIATION:(C1R06.fsa_assembly.RAST.CDS.3915 and C1R06.fsa_assembly.RAST.CDS.3916)

938. R07604 (C1R06_Kbase.sbml_R_rxn07435_c0)
   Lipoamide + 2 Methyl 1 hydroxybutyl TPP <=> TPP + S 2 Methylbutanoyl dihydrolipoamide E  (cytosol_0)
   Note: PROTEIN_ASSOCIATION:(C1R06.fsa_assembly.RAST.CDS.3915 and C1R06.fsa_assembly.RAST.CDS.3916)

939. R07602 (C1R06_Kbase.sbml_R_rxn07433_c0)
   Lipoamide + 3 Methyl 1 hydroxybutyl TPP <=> TPP + S 3 Methylbutanoyl dihydrolipoamide E  (cytosol_0)
   Note: PROTEIN_ASSOCIATION:(C1R06.fsa_assembly.RAST.CDS.3915 and C1R06.fsa_assembly.RAST.CDS.3916)

940. R07599 (C1R06_Kbase.sbml_R_rxn07430_c0)
   H plus + TPP + 3 Methyl 2 oxobutanoate => 2 Methyl 1 hydroxypropyl TPP + CO2  (cytosol_0)
   Note: PROTEIN_ASSOCIATION:(C1R06.fsa_assembly.RAST.CDS.3916 and C1R06.fsa_assembly.RAST.CDS.3915)

941. R07601 (C1R06_Kbase.sbml_R_rxn07432_c0)
   H plus + TPP + 4MOP => CO2 + 3 Methyl 1 hydroxybutyl TPP  (cytosol_0)
   Note: PROTEIN_ASSOCIATION:(C1R06.fsa_assembly.RAST.CDS.3916 and C1R06.fsa_assembly.RAST.CDS.3915)

942. S 2 Aceto 2 hydroxybutanoate pyruvate lyase carboxylating (C1R06_Kbase.sbml_R_rxn03194_c0)
   2 Hydroxyethyl ThPP + 2 Oxobutyrate <=> TPP + 2 Aceto 2 hydroxybutanoate  (cytosol_0)
   Note: PROTEIN_ASSOCIATION:(C1R06.fsa_assembly.RAST.CDS.3248 and C1R06.fsa_assembly.RAST.CDS.3249)

943. GramNegativeBiomass auto biomass (C1R06_Kbase.sbml_bio1)
   40.1102 ATP + 0.50987 Glycine + 0.00280616 GSH + 0.00280616 TPP + 0.179456 L Serine + 0.00280616 CoA + 0.00280616 UDP N acetylglucosamine + 35.5403 H2O + 0.219088 L Glutamate + 0.0761465 L Cysteine + 0.00280616 FAD + 0.0152841 dCTP + 0.00280616 NADP + 0.00280616 NAD + 0.00280616 ACP + DNA replication + 0.00280616 Ubiquinone 8 + 0.200831 L Aspartate + 0.135407 GTP + 0.00280616 Sulfate + 0.0841036 CTP + 0.00280616 10 Formyltetrahydrofolate + 0.0311453 Phosphatidylglycerol dioctadecanoyl + 0.0311453 Stearoylcardiolipin B subtilis + 0.00280616 Putrescine + 0.00280616 5 Methyltetrahydrofolate + 0.00280616 S Adenosyl L methionine + 0.154519 L Phenylalanine + 0.184355 L Proline + 0.00280616 Pyridoxal phosphate + 0.0311453 phosphatidylethanolamine dioctadecanoyl + 0.427934 L Alanine + 0.00280616 Menaquinone 8 + 0.00280616 2 Demethylmenaquinone 8 + 0.00280616 Ca2 plus + 0.00280616 Cu2 plus + 0.00280616 Tetrahydrofolate + 0.246697 L Arginine + 0.0908319 UTP + 0.375389 L Leucine + 0.016758 TTP + 0.219088 L Glutamine + 0.0152841 dGTP + 0.00280616 K plus + 0.120677 L Tyrosine + 0.127801 L Methionine + 0.00280616 Riboflavin + 0.00280616 FMN + 0.241799 L Isoleucine + 0.00280616 Zn2 plus + 0.016758 dATP + 0.211073 L Threonine + 0.00280616 fe3 + 0.0792636 L Histidine + RNA transcription + 0.352233 L Valine + 0.00280616 Spermidine + 0.285438 L Lysine + 0.00280616 BIOT + Protein biosynthesis + 0.0472019 L Tryptophan + 0.00280616 Heme + 0.00280616 Mg + 0.00280616 Fe2 plus + 0.00280616 Co2 plus + 0.00280616 Cl + 0.00280616 Calomide + 0.00280616 Siroheme + 0.0250106 Bactoprenyl diphosphate + 0.0250106 Peptidoglycan polymer n subunits + 0.200831 L Asparagine + 0.0250106 core oligosaccharide lipid A + 0.00280616 Mn2 plus => 0.484602 PPi + 40 H plus + 40 ADP + 39.9972 Phosphate + 0.00280616 apo ACP + 0.00280616 Cobinamide + 0.0250106 Peptidoglycan polymer n 1 subunits + 0.00280616 Dimethylbenzimidazole + Biomass  (cytosol_0)
   Note: PROTEIN_ASSOCIATION:
PROTEIN_CLASS:

944. NIRBD RXNc (C1R06_Kbase.sbml_R_rxn00568_c0)
   5 H plus + 3 NADH + Nitrite => 2 H2O + 3 NAD + NH3  (cytosol_0)
   Note: PROTEIN_ASSOCIATION:(C1R06.fsa_assembly.RAST.CDS.3297 and (C1R06.fsa_assembly.RAST.CDS.3295 or C1R06.fsa_assembly.RAST.CDS.3294) and C1R06.fsa_assembly.RAST.CDS.3296)

945. NADH dehydrogenase menaquinone 8 0 protons (C1R06_Kbase.sbml_R_rxn08971_c0)
   H plus + NADH + Menaquinone 8 => NAD + Menaquinol 8  (cytosol_0)
   Note: PROTEIN_ASSOCIATION:(C1R06.fsa_assembly.RAST.CDS.236 or C1R06.fsa_assembly.RAST.CDS.687)

946. fumarate reductase (C1R06_Kbase.sbml_R_rxn08527_c0)
   Fumarate + Menaquinol 8 <=> Succinate + Menaquinone 8  (cytosol_0)
   Note: PROTEIN_ASSOCIATION:(C1R06.fsa_assembly.RAST.CDS.2590 and C1R06.fsa_assembly.RAST.CDS.2591)

947. Succinate CoA ligase ADP forming (C1R06_Kbase.sbml_R_rxn00285_c0)
   ATP + CoA + Succinate <=> ADP + Phosphate + Succinyl CoA  (cytosol_0)
   Note: PROTEIN_ASSOCIATION:(C1R06.fsa_assembly.RAST.CDS.2597 and C1R06.fsa_assembly.RAST.CDS.2598)

948. succinyl CoA enzyme N6 dihydrolipoyllysine S succinyltransferase (C1R06_Kbase.sbml_R_rxn01872_c0)
   Dihydrolipoamide + Succinyl CoA <=> CoA + S Succinyldihydrolipoamide  (cytosol_0)
   Note: PROTEIN_ASSOCIATION:C1R06.fsa_assembly.RAST.CDS.2595

949. Succinyl CoA 3 oxoadipate CoA transferase (C1R06_Kbase.sbml_R_rxn02143_c0)
   5 H plus + Succinyl CoA + 3 Oxoadipate <=> Succinate + 3 Oxoadipyl CoA  (cytosol_0)
   Note: PROTEIN_ASSOCIATION:(C1R06.fsa_assembly.RAST.CDS.683 or C1R06.fsa_assembly.RAST.CDS.682)

950. fumarate reductase complex ie FRD involved in anaerobic respiration repressed in aerobic respiration (C1R06_Kbase.sbml_R_rxn09272_c0)
   Ubiquinone 8 + Succinate => Fumarate + Ubiquinol 8  (cytosol_0)
   Note: PROTEIN_ASSOCIATION:((C1R06.fsa_assembly.RAST.CDS.2590 and C1R06.fsa_assembly.RAST.CDS.2591) or C1R06.fsa_assembly.RAST.CDS.2593 or C1R06.fsa_assembly.RAST.CDS.2592 or C1R06.fsa_assembly.RAST.CDS.3097 or C1R06.fsa_assembly.RAST.CDS.3094)

951. S malate hydro lyase fumarate forming (C1R06_Kbase.sbml_R_rxn00799_c0)
   L Malate <=> Fumarate + H2O  (cytosol_0)
   Note: PROTEIN_ASSOCIATION:(C1R06.fsa_assembly.RAST.CDS.3860 or C1R06.fsa_assembly.RAST.CDS.2042 or C1R06.fsa_assembly.RAST.CDS.3092 or C1R06.fsa_assembly.RAST.CDS.3093)

952. N6 1 2 dicarboxyethylAMP AMP lyase fumarate forming (C1R06_Kbase.sbml_R_rxn00800_c0)
   Adenylosuccinate <=> Fumarate + AMP  (cytosol_0)
   Note: PROTEIN_ASSOCIATION:(C1R06.fsa_assembly.RAST.CDS.602 or C1R06.fsa_assembly.RAST.CDS.602)

953. 2 Nomega L argininosuccinate arginine lyase fumarate forming (C1R06_Kbase.sbml_R_rxn00802_c0)
   L Argininosuccinate <=> Fumarate + L Arginine  (cytosol_0)
   Note: PROTEIN_ASSOCIATION:C1R06.fsa_assembly.RAST.CDS.3522

954. fumarate reductase (C1R06_Kbase.sbml_R_rxn08528_c0)
   Fumarate + 2 Demethylmenaquinol 8 <=> Succinate + 2 Demethylmenaquinone 8  (cytosol_0)
   Note: PROTEIN_ASSOCIATION:(C1R06.fsa_assembly.RAST.CDS.2590 and C1R06.fsa_assembly.RAST.CDS.2591)

955. Succinate acceptor oxidoreductase (C1R06_Kbase.sbml_R_rxn00288_c0)
   H plus + FAD + Succinate => Fumarate + FADH2  (cytosol_0)
   Note: PROTEIN_ASSOCIATION:(C1R06.fsa_assembly.RAST.CDS.2590 or C1R06.fsa_assembly.RAST.CDS.2591)

956. 4 fumarylacetoacetate fumarylhydrolase (C1R06_Kbase.sbml_R_rxn00993_c0)
   H plus + Fumarate + Acetoacetate <=> H2O + Fumarylacetoacetate  (cytosol_0)
   Note: PROTEIN_ASSOCIATION:(C1R06.fsa_assembly.RAST.CDS.3064 or C1R06.fsa_assembly.RAST.CDS.384)

957. 1 5 Phosphoribosyl 5 amino 4 N succinocarboxamide imidazole AMP lyase (C1R06_Kbase.sbml_R_rxn03136_c0)
   SAICAR <=> H plus + Fumarate + AICAR  (cytosol_0)
   Note: PROTEIN_ASSOCIATION:C1R06.fsa_assembly.RAST.CDS.602

958. D glyceraldehyde 3 phosphate NAD plus oxidoreductase phosphorylating (C1R06_Kbase.sbml_R_rxn00781_c0)
   Phosphate + NAD + Glyceraldehyde3 phosphate <=> H plus + NADH + 1 3 Bisphospho D glycerate  (cytosol_0)
   Note: PROTEIN_ASSOCIATION:(C1R06.fsa_assembly.RAST.CDS.3028 or C1R06.fsa_assembly.RAST.CDS.2048)

959. acetaldehyde NAD plus oxidoreductase CoA acetylating (C1R06_Kbase.sbml_R_rxn00171_c0)
   CoA + NAD + Acetaldehyde <=> H plus + Acetyl CoA + NADH  (cytosol_0)
   Note: PROTEIN_ASSOCIATION:(C1R06.fsa_assembly.RAST.CDS.797 or (C1R06.fsa_assembly.RAST.CDS.767 or C1R06.fsa_assembly.RAST.CDS.228 or C1R06.fsa_assembly.RAST.CDS.2694 or C1R06.fsa_assembly.RAST.CDS.797 or C1R06.fsa_assembly.RAST.CDS.1796 or C1R06.fsa_assembly.RAST.CDS.271))

960. Acetate CoA ligase ADP forming (C1R06_Kbase.sbml_R_rxn00172_c0)
   ADP + Phosphate + Acetyl CoA => ATP + CoA + Acetate  (cytosol_0)
   Note: PROTEIN_ASSOCIATION:C1R06.fsa_assembly.RAST.CDS.308

961. Acetate CoA ligase AMP forming (C1R06_Kbase.sbml_R_rxn00175_c0)
   ATP + CoA + Acetate => PPi + H plus + Acetyl CoA + AMP  (cytosol_0)
   Note: PROTEIN_ASSOCIATION:(C1R06.fsa_assembly.RAST.CDS.2639 or (C1R06.fsa_assembly.RAST.CDS.1053 or C1R06.fsa_assembly.RAST.CDS.811))

962. Acetyl CoA acetyl CoA C acetyltransferase (C1R06_Kbase.sbml_R_rxn00178_c0)
   2 Acetyl CoA => CoA + Acetoacetyl CoA  (cytosol_0)
   Note: PROTEIN_ASSOCIATION:((C1R06.fsa_assembly.RAST.CDS.2569 or C1R06.fsa_assembly.RAST.CDS.3058 or C1R06.fsa_assembly.RAST.CDS.865 or C1R06.fsa_assembly.RAST.CDS.103 or C1R06.fsa_assembly.RAST.CDS.336) or (C1R06.fsa_assembly.RAST.CDS.3199 or C1R06.fsa_assembly.RAST.CDS.336 or C1R06.fsa_assembly.RAST.CDS.2569 or C1R06.fsa_assembly.RAST.CDS.1542 or C1R06.fsa_assembly.RAST.CDS.3058) or C1R06.fsa_assembly.RAST.CDS.243)

963. S 3 Hydroxybutanoyl CoA NAD plus oxidoreductase (C1R06_Kbase.sbml_R_rxn01451_c0)
   S 3 Hydroxybutyryl CoA + NAD <=> H plus + Acetoacetyl CoA + NADH  (cytosol_0)
   Note: PROTEIN_ASSOCIATION:((C1R06.fsa_assembly.RAST.CDS.3057 or C1R06.fsa_assembly.RAST.CDS.104 or C1R06.fsa_assembly.RAST.CDS.244) or C1R06.fsa_assembly.RAST.CDS.337 or (C1R06.fsa_assembly.RAST.CDS.3057 or C1R06.fsa_assembly.RAST.CDS.309 or C1R06.fsa_assembly.RAST.CDS.246 or C1R06.fsa_assembly.RAST.CDS.2971 or C1R06.fsa_assembly.RAST.CDS.307 or C1R06.fsa_assembly.RAST.CDS.104 or C1R06.fsa_assembly.RAST.CDS.516 or C1R06.fsa_assembly.RAST.CDS.106 or C1R06.fsa_assembly.RAST.CDS.339 or C1R06.fsa_assembly.RAST.CDS.244))

964. S Lactate NAD plus oxidoreductase (C1R06_Kbase.sbml_R_rxn00499_c0)
   NAD + L Lactate <=> H plus + Pyruvate + NADH  (cytosol_0)
   Note: PROTEIN_ASSOCIATION:C1R06.fsa_assembly.RAST.CDS.3812

965. ATP pyruvate water phosphotransferase (C1R06_Kbase.sbml_R_rxn00147_c0)
   ATP + H2O + Pyruvate => 3 H plus + Phosphate + AMP + Phosphoenolpyruvate  (cytosol_0)
   Note: PROTEIN_ASSOCIATION:C1R06.fsa_assembly.RAST.CDS.2943

966. dGTP pyruvate 2 O phosphotransferase (C1R06_Kbase.sbml_R_rxn01354_c0)
   Pyruvate + dGTP <=> H plus + Phosphoenolpyruvate + dGDP  (cytosol_0)
   Note: PROTEIN_ASSOCIATION:C1R06.fsa_assembly.RAST.CDS.3489

967. Phosphoenolpyruvate UDP N acetyl D glucosamine 1 carboxyvinyl transferase (C1R06_Kbase.sbml_R_rxn00461_c0)
   UDP N acetylglucosamine + Phosphoenolpyruvate => Phosphate + UDP N acetylglucosamine enolpyruvate  (cytosol_0)
   Note: PROTEIN_ASSOCIATION:C1R06.fsa_assembly.RAST.CDS.2409

968. UDP N acetylmuramate NADP plus oxidoreductase (C1R06_Kbase.sbml_R_rxn02285_c0)
   NADP + UDP MurNAc <=> H plus + NADPH + UDP N acetylglucosamine enolpyruvate  (cytosol_0)
   Note: PROTEIN_ASSOCIATION:C1R06.fsa_assembly.RAST.CDS.2879

969. ATP riboflavin 5 phosphotransferase (C1R06_Kbase.sbml_R_rxn00392_c0)
   ATP + Riboflavin <=> H plus + ADP + FMN  (cytosol_0)
   Note: PROTEIN_ASSOCIATION:C1R06.fsa_assembly.RAST.CDS.170

970. ATP FMN adenylyltransferase (C1R06_Kbase.sbml_R_rxn00122_c0)
   ATP + FMN => PPi + FAD  (cytosol_0)
   Note: PROTEIN_ASSOCIATION:C1R06.fsa_assembly.RAST.CDS.170

971. FMNH2 NADP plus oxidoreductase (C1R06_Kbase.sbml_R_rxn03975_c0)
   2 H plus + NADPH + FMN => NADP + FMNH2  (cytosol_0)
   Note: PROTEIN_ASSOCIATION:C1R06.fsa_assembly.RAST.CDS.3850

972. rxn46694 (C1R06_Kbase.sbml_R_rxn46694_c0)
   FMNH2 + DMAP <=> Phosphate + 3 3 4 5 tetramethyl 7 2S 3S 4R 2 3 4 trihydroxy 5 phosphonatooxypentyl 2 3 dihydro 1H 7H naphtho1 8 fgpteridine 9 118H 10H dione  (cytosol_0)
   Note: PROTEIN_ASSOCIATION:C1R06.fsa_assembly.RAST.CDS.2465

973. S 3 Hydroxytetradecanoyl CoA NAD plus oxidoreductase (C1R06_Kbase.sbml_R_rxn06777_c0)
   NAD + S 3 Hydroxytetradecanoyl CoA <=> H plus + NADH + 3 Oxotetradecanoyl CoA  (cytosol_0)
   Note: PROTEIN_ASSOCIATION:C1R06.fsa_assembly.RAST.CDS.337

974. ATP D tagatose 6 phosphate 1 phosphotransferase (C1R06_Kbase.sbml_R_rxn02314_c0)
   ATP + D Tagatose 6 phosphate <=> H plus + ADP + D Tagatose 1 6 biphosphate  (cytosol_0)
   Note: PROTEIN_ASSOCIATION:C1R06.fsa_assembly.RAST.CDS.1402

975. carbonate hydro lyase carbon dioxide forming (C1R06_Kbase.sbml_R_rxn00102_c0)
   H plus + H2CO3 <=> H2O + CO2  (cytosol_0)
   Note: PROTEIN_ASSOCIATION:(C1R06.fsa_assembly.RAST.CDS.3045 or C1R06.fsa_assembly.RAST.CDS.2011)

976. ethanol NAD plus oxidoreductase (C1R06_Kbase.sbml_R_rxn00543_c0)
   NAD + Ethanol <=> H plus + NADH + Acetaldehyde  (cytosol_0)
   Note: PROTEIN_ASSOCIATION:(C1R06.fsa_assembly.RAST.CDS.767 or C1R06.fsa_assembly.RAST.CDS.228 or C1R06.fsa_assembly.RAST.CDS.797 or C1R06.fsa_assembly.RAST.CDS.2694 or C1R06.fsa_assembly.RAST.CDS.271 or C1R06.fsa_assembly.RAST.CDS.1796)

977. dihydronicotinamide adenine dinucleotide coenzyme Q reductase (C1R06_Kbase.sbml_R_rxn08975_c0)
   H plus + NADH + Ubiquinone 8 => NAD + Ubiquinol 8  (cytosol_0)
   Note: PROTEIN_ASSOCIATION:((C1R06.fsa_assembly.RAST.CDS.236 or C1R06.fsa_assembly.RAST.CDS.687) or C1R06.fsa_assembly.RAST.CDS.3343)

978. ATP D ribose 5 phosphate diphosphotransferase (C1R06_Kbase.sbml_R_rxn00770_c0)
   ATP + ribose 5 phosphate <=> H plus + PRPP + AMP  (cytosol_0)
   Note: PROTEIN_ASSOCIATION:(C1R06.fsa_assembly.RAST.CDS.132 or C1R06.fsa_assembly.RAST.CDS.3848)

979. Isocitrate NADP plus oxidoreductase (C1R06_Kbase.sbml_R_rxn01387_c0)
   NADP + Isocitrate <=> H plus + NADPH + Oxalosuccinate  (cytosol_0)
   Note: PROTEIN_ASSOCIATION:(C1R06.fsa_assembly.RAST.CDS.686 or C1R06.fsa_assembly.RAST.CDS.596)

980. Nitrite reductase NADPH (C1R06_Kbase.sbml_R_rxn00569_c0)
   5 H plus + 3 NADPH + Nitrite => 2 H2O + 3 NADP + NH3  (cytosol_0)
   Note: PROTEIN_ASSOCIATION:((C1R06.fsa_assembly.RAST.CDS.3294 or C1R06.fsa_assembly.RAST.CDS.3295) or C1R06.fsa_assembly.RAST.CDS.3296)

981. D glyceraldehyde 3 phosphate NADP plus oxidoreductase phosphorylating (C1R06_Kbase.sbml_R_rxn00782_c0)
   H plus + NADPH + 1 3 Bisphospho D glycerate => Phosphate + NADP + Glyceraldehyde3 phosphate  (cytosol_0)
   Note: PROTEIN_ASSOCIATION:C1R06.fsa_assembly.RAST.CDS.2855

982. D glyceraldehyde 3 phosphate aldose ketose isomerase (C1R06_Kbase.sbml_R_rxn00747_c0)
   Glyceraldehyde3 phosphate <=> Glycerone phosphate  (cytosol_0)
   Note: PROTEIN_ASSOCIATION:C1R06.fsa_assembly.RAST.CDS.3182

983. Sedoheptulose 1 7 bisphosphate D glyceraldehyde 3 phosphate lyase (C1R06_Kbase.sbml_R_rxn01334_c0)
   Sedoheptulose 1 7 bisphosphate <=> Glycerone phosphate + D Erythrose4 phosphate  (cytosol_0)
   Note: PROTEIN_ASSOCIATION:C1R06.fsa_assembly.RAST.CDS.1960

984. D fructose 1 6 bisphosphate D glyceraldehyde 3 phosphate lyase glycerone phosphate forming (C1R06_Kbase.sbml_R_rxn00786_c0)
   D fructose 1 6 bisphosphate <=> Glycerone phosphate + Glyceraldehyde3 phosphate  (cytosol_0)
   Note: PROTEIN_ASSOCIATION:C1R06.fsa_assembly.RAST.CDS.1960

985. D Fructose 1 phosphate D glyceraldehyde 3 phosphate lyase (C1R06_Kbase.sbml_R_rxn01870_c0)
   D fructose 1 phosphate <=> Glycerone phosphate + D Glyceraldehyde  (cytosol_0)
   Note: PROTEIN_ASSOCIATION:C1R06.fsa_assembly.RAST.CDS.1960

986. glycerone phosphate iminosuccinate alkyltransferase cyclizing (C1R06_Kbase.sbml_R_rxn02988_c0)
   Glycerone phosphate + Iminoaspartate => Phosphate + 2 H2O + Quinolinate  (cytosol_0)
   Note: PROTEIN_ASSOCIATION:C1R06.fsa_assembly.RAST.CDS.2783

987. Nicotinate nucleotide pyrophosphate phosphoribosyltransferase carboxylating (C1R06_Kbase.sbml_R_rxn02402_c0)
   H plus + PRPP + Quinolinate => PPi + CO2 + Nicotinate ribonucleotide  (cytosol_0)
   Note: PROTEIN_ASSOCIATION:C1R06.fsa_assembly.RAST.CDS.1409

988. Nicotinate D ribonucleotide phosphohydrolase (C1R06_Kbase.sbml_R_rxn02400_c0)
   H2O + Nicotinate ribonucleotide => Phosphate + Nicotinate D ribonucleoside  (cytosol_0)
   Note: PROTEIN_ASSOCIATION:(C1R06.fsa_assembly.RAST.CDS.2798 or C1R06.fsa_assembly.RAST.CDS.1108 or (C1R06.fsa_assembly.RAST.CDS.1108 or C1R06.fsa_assembly.RAST.CDS.3512))

989. Nicotinamide D ribonucleotide amidohydrolase (C1R06_Kbase.sbml_R_rxn01669_c0)
   H2O + Nicotinamide ribonucleotide <=> NH3 + Nicotinate ribonucleotide  (cytosol_0)
   Note: PROTEIN_ASSOCIATION:C1R06.fsa_assembly.RAST.CDS.1099

990. ATP nicotinamide nucleotide adenylyltransferase (C1R06_Kbase.sbml_R_rxn02155_c0)
   ATP + Nicotinate ribonucleotide <=> PPi + Deamido NAD  (cytosol_0)
   Note: PROTEIN_ASSOCIATION:C1R06.fsa_assembly.RAST.CDS.3966

991. deamido NAD plus ammonia ligase AMP forming (C1R06_Kbase.sbml_R_rxn00138_c0)
   ATP + NH3 + Deamido NAD => PPi + 2 H plus + AMP + NAD  (cytosol_0)
   Note: PROTEIN_ASSOCIATION:C1R06.fsa_assembly.RAST.CDS.153

992. ATP NAD plus 2 phosphotransferase (C1R06_Kbase.sbml_R_rxn00077_c0)
   ATP + NAD <=> H plus + ADP + NADP  (cytosol_0)
   Note: PROTEIN_ASSOCIATION:C1R06.fsa_assembly.RAST.CDS.2756

993. 3 Hydroxy 2 methylpropanoate NAD plus oxidoreductase (C1R06_Kbase.sbml_R_rxn01480_c0)
   NAD + 3 Hydroxyisobutyrate <=> H plus + NADH + 3 Oxo 2 methylpropanoate  (cytosol_0)
   Note: PROTEIN_ASSOCIATION:(C1R06.fsa_assembly.RAST.CDS.812 or (C1R06.fsa_assembly.RAST.CDS.244 or C1R06.fsa_assembly.RAST.CDS.104 or C1R06.fsa_assembly.RAST.CDS.3057))

994. Dihydrolipoamide NAD plus oxidoreductase (C1R06_Kbase.sbml_R_rxn01241_c0)
   NAD + Dihydrolipoamide <=> H plus + Lipoamide + NADH  (cytosol_0)
   Note: PROTEIN_ASSOCIATION:C1R06.fsa_assembly.RAST.CDS.2596

995. Glycerol NAD plus oxidoreductase (C1R06_Kbase.sbml_R_rxn00763_c0)
   NAD + Glycerol <=> H plus + NADH + D Glyceraldehyde  (cytosol_0)
   Note: PROTEIN_ASSOCIATION:(C1R06.fsa_assembly.RAST.CDS.797 or C1R06.fsa_assembly.RAST.CDS.2694 or C1R06.fsa_assembly.RAST.CDS.767 or C1R06.fsa_assembly.RAST.CDS.228 or C1R06.fsa_assembly.RAST.CDS.271 or C1R06.fsa_assembly.RAST.CDS.1796)

996. Nitrogen NAD oxidoreductase N2O forming (C1R06_Kbase.sbml_R_rxn11937_c0)
   H plus + NADH + Nitrous oxide => H2O + NAD + N2  (cytosol_0)
   Note: PROTEIN_ASSOCIATION:C1R06.fsa_assembly.RAST.CDS.2296

997. hydrogen sulfide NADP plus oxidoreductase (C1R06_Kbase.sbml_R_rxn00623_c0)
   3 H2O + 3 NADP + H2S <=> 3 H plus + 3 NADPH + Sulfite  (cytosol_0)
   Note: PROTEIN_ASSOCIATION:C1R06.fsa_assembly.RAST.CDS.1632

998. protein dithiol NADP plus oxidoreductase (C1R06_Kbase.sbml_R_rxn06526_c0)
   NADP + Protein dithiol <=> H plus + NADPH + Protein disulfide  (cytosol_0)
   Note: PROTEIN_ASSOCIATION:C1R06.fsa_assembly.RAST.CDS.684

999. Ferredoxin NADP plus oxidoreductase (C1R06_Kbase.sbml_R_rxn05937_c0)
   H plus + NADP + Reducedferredoxin => NADPH + Oxidizedferredoxin  (cytosol_0)
   Note: PROTEIN_ASSOCIATION:C1R06.fsa_assembly.RAST.CDS.3275

1000. L glutamate ferredoxin oxidoreductase transaminating (C1R06_Kbase.sbml_R_rxn12822_c0)
   2 L Glutamate + 2 Oxidizedferredoxin <=> 2 H plus + 2 Oxoglutarate + L Glutamine + 2 Reducedferredoxin  (cytosol_0)
   Note: PROTEIN_ASSOCIATION:C1R06.fsa_assembly.RAST.CDS.4124

1001. 5 Amino 2 oxopentanoate 2 oxoglutarate aminotransferase (C1R06_Kbase.sbml_R_rxn02320_c0)
   2 Oxoglutarate + L histidinol phosphate <=> L Glutamate + imidazole acetol phosphate  (cytosol_0)
   Note: PROTEIN_ASSOCIATION:(C1R06.fsa_assembly.RAST.CDS.744 and C1R06.fsa_assembly.RAST.CDS.1354)

1002. L glutamate L cysteine gamma ligase ADP forming (C1R06_Kbase.sbml_R_rxn00646_c0)
   ATP + L Glutamate + L Cysteine => H plus + gamma Glutamylcysteine + ADP + Phosphate  (cytosol_0)
   Note: PROTEIN_ASSOCIATION:C1R06.fsa_assembly.RAST.CDS.3488

1003. protoheme ferro lyase protoporphyrin forming (C1R06_Kbase.sbml_R_rxn00224_c0)
   Fe2 plus + Protoporphyrin <=> 2 H plus + Heme  (cytosol_0)
   Note: PROTEIN_ASSOCIATION:(C1R06.fsa_assembly.RAST.CDS.3926 or C1R06.fsa_assembly.RAST.CDS.2632)

1004. ATP CMP phosphotransferase (C1R06_Kbase.sbml_R_rxn00364_c0)
   H plus + ATP + CMP <=> ADP + CDP  (cytosol_0)
   Note: PROTEIN_ASSOCIATION:C1R06.fsa_assembly.RAST.CDS.1356

1005. ribonucleoside diphosphate reductase CDP glutaredoxin (C1R06_Kbase.sbml_R_rxn09233_c0)
   CDP + glutaredoxin reduced <=> H2O + dCDP + glutaredoxin oxidized  (cytosol_0)
   Note: PROTEIN_ASSOCIATION:C1R06.fsa_assembly.RAST.CDS.2792

1006. ATP dCDP phosphotransferase (C1R06_Kbase.sbml_R_rxn01673_c0)
   ATP + dCDP <=> ADP + dCTP  (cytosol_0)
   Note: PROTEIN_ASSOCIATION:C1R06.fsa_assembly.RAST.CDS.3613

1007. dCTP aminohydrolase (C1R06_Kbase.sbml_R_rxn01672_c0)
   H plus + H2O + dCTP => NH3 + dUTP  (cytosol_0)
   Note: PROTEIN_ASSOCIATION:C1R06.fsa_assembly.RAST.CDS.488

1008. ATP dUDP phosphotransferase (C1R06_Kbase.sbml_R_rxn01678_c0)
   ATP + dUDP <=> ADP + dUTP  (cytosol_0)
   Note: PROTEIN_ASSOCIATION:C1R06.fsa_assembly.RAST.CDS.3613

1009. ATP dCMP phosphotransferase (C1R06_Kbase.sbml_R_rxn01219_c0)
   H plus + ATP + dCMP <=> ADP + dCDP  (cytosol_0)
   Note: PROTEIN_ASSOCIATION:C1R06.fsa_assembly.RAST.CDS.1356

1010. ribonucleoside diphosphate reductase ADP glutaredoxin (C1R06_Kbase.sbml_R_rxn09231_c0)
   ADP + glutaredoxin reduced <=> H2O + dADP + glutaredoxin oxidized  (cytosol_0)
   Note: PROTEIN_ASSOCIATION:C1R06.fsa_assembly.RAST.CDS.2792

1011. Guanylate kinase (C1R06_Kbase.sbml_R_rxn09562_c0)
   H plus + GMP + dATP <=> GDP + dADP  (cytosol_0)
   Note: PROTEIN_ASSOCIATION:C1R06.fsa_assembly.RAST.CDS.3408

1012. ATP dAMP phosphotransferase (C1R06_Kbase.sbml_R_rxn01127_c0)
   H plus + ATP + dAMP <=> ADP + dADP  (cytosol_0)
   Note: PROTEIN_ASSOCIATION:C1R06.fsa_assembly.RAST.CDS.3927

1013. dATP pyruvate 2 O phosphotransferase (C1R06_Kbase.sbml_R_rxn00840_c0)
   Pyruvate + dATP <=> H plus + Phosphoenolpyruvate + dADP  (cytosol_0)
   Note: PROTEIN_ASSOCIATION:C1R06.fsa_assembly.RAST.CDS.3489

1014. Phosphoenolpyruvate 3 phosphoshikimate 5 O 1 carboxyvinyl transferase (C1R06_Kbase.sbml_R_rxn02476_c0)
   Phosphoenolpyruvate + 3 phosphoshikimate <=> Phosphate + 5 O 1 Carboxyvinyl 3 phosphoshikimate  (cytosol_0)
   Note: PROTEIN_ASSOCIATION:(C1R06.fsa_assembly.RAST.CDS.1355 or C1R06.fsa_assembly.RAST.CDS.1355)

1015. 5 O 1 Carboxyvinyl 3 phosphoshikimate phosphate lyase chorismate forming (C1R06_Kbase.sbml_R_rxn01255_c0)
   5 O 1 Carboxyvinyl 3 phosphoshikimate => Phosphate + Chorismate  (cytosol_0)
   Note: PROTEIN_ASSOCIATION:C1R06.fsa_assembly.RAST.CDS.738

1016. Chorismate pyruvate lyase amino accepting (C1R06_Kbase.sbml_R_rxn00727_c0)
   L Glutamine + Chorismate => H plus + Pyruvate + L Glutamate + Anthranilate  (cytosol_0)
   Note: PROTEIN_ASSOCIATION:(C1R06.fsa_assembly.RAST.CDS.1261 and C1R06.fsa_assembly.RAST.CDS.1275)

1017. L Alanine 2 oxoglutarate aminotransferase (C1R06_Kbase.sbml_R_rxn00191_c0)
   2 Oxoglutarate + L Alanine <=> Pyruvate + L Glutamate  (cytosol_0)
   Note: PROTEIN_ASSOCIATION:C1R06.fsa_assembly.RAST.CDS.2741

1018. UTP pyruvate 2 O phosphotransferase (C1R06_Kbase.sbml_R_rxn00460_c0)
   Pyruvate + UTP => H plus + UDP + Phosphoenolpyruvate  (cytosol_0)
   Note: PROTEIN_ASSOCIATION:C1R06.fsa_assembly.RAST.CDS.3489

1019. Phosphoenolpyruvate D erythrose 4 phosphate C 1 carboxyvinyltransferase phosphate hydrolysing 2 carboxy 2 oxoethyl forming (C1R06_Kbase.sbml_R_rxn01332_c0)
   H2O + Phosphoenolpyruvate + D Erythrose4 phosphate => Phosphate + DAHP  (cytosol_0)
   Note: PROTEIN_ASSOCIATION:(C1R06.fsa_assembly.RAST.CDS.685 and C1R06.fsa_assembly.RAST.CDS.3834)

1020. 2 Dehydro 3 deoxy D arabino heptonate 7 phosphate phosphate lyase cyclyzing (C1R06_Kbase.sbml_R_rxn02212_c0)
   DAHP => Phosphate + 5 Dehydroquinate  (cytosol_0)
   Note: PROTEIN_ASSOCIATION:C1R06.fsa_assembly.RAST.CDS.2006

1021. 3 Dehydroquinate hydro lyase (C1R06_Kbase.sbml_R_rxn02213_c0)
   5 Dehydroquinate => H2O + 3 Dehydroshikimate  (cytosol_0)
   Note: PROTEIN_ASSOCIATION:C1R06.fsa_assembly.RAST.CDS.3902

1022. Shikimate NADP plus 3 oxidoreductase (C1R06_Kbase.sbml_R_rxn01740_c0)
   NADP + Shikimate <=> H plus + NADPH + 3 Dehydroshikimate  (cytosol_0)
   Note: PROTEIN_ASSOCIATION:C1R06.fsa_assembly.RAST.CDS.2504

1023. S 3 Hydroxyhexadecanoyl CoA NAD plus oxidoreductase (C1R06_Kbase.sbml_R_rxn03239_c0)
   NAD + S 3 Hydroxyhexadecanoyl CoA <=> H plus + NADH + 3 Oxopalmitoyl CoA  (cytosol_0)
   Note: PROTEIN_ASSOCIATION:C1R06.fsa_assembly.RAST.CDS.337

1024. N Carbamoyl beta alanine amidohydrolase (C1R06_Kbase.sbml_R_rxn00654_c0)
   2 H plus + H2O + 3 Ureidopropanoate => CO2 + NH3 + beta Alanine  (cytosol_0)
   Note: PROTEIN_ASSOCIATION:(C1R06.fsa_assembly.RAST.CDS.1766 or C1R06.fsa_assembly.RAST.CDS.2910)

1025. L Alanine 3 oxopropanoate aminotransferase (C1R06_Kbase.sbml_R_rxn00656_c0)
   3 Oxopropanoate + L Alanine <=> Pyruvate + beta Alanine  (cytosol_0)
   Note: PROTEIN_ASSOCIATION:(C1R06.fsa_assembly.RAST.CDS.3147 or C1R06.fsa_assembly.RAST.CDS.1881 or C1R06.fsa_assembly.RAST.CDS.2225)

1026. L Alanine glyoxylate aminotransferase (C1R06_Kbase.sbml_R_rxn00272_c0)
   L Alanine + Glyoxalate <=> Glycine + Pyruvate  (cytosol_0)
   Note: PROTEIN_ASSOCIATION:C1R06.fsa_assembly.RAST.CDS.3015

1027. L Aspartate 4 semialdehyde hydro lyase adding pyruvate and cyclizing (C1R06_Kbase.sbml_R_rxn01644_c0)
   Pyruvate + L Aspartate4 semialdehyde => H plus + 2 H2O + Dihydrodipicolinate  (cytosol_0)
   Note: PROTEIN_ASSOCIATION:C1R06.fsa_assembly.RAST.CDS.2823

1028. L allo threonine dehydrogenase (C1R06_Kbase.sbml_R_rxn08172_c0)
   NADP + L Allothreonine <=> H plus + NADPH + L 2 Amino acetoacetate  (cytosol_0)
   Note: PROTEIN_ASSOCIATION:C1R06.fsa_assembly.RAST.CDS.443

1029. UDP glucose NAD plus 6 oxidoreductase (C1R06_Kbase.sbml_R_rxn00211_c0)
   H2O + 2 NAD + UDP glucose <=> 3 H plus + 2 NADH + UDPglucuronate  (cytosol_0)
   Note: PROTEIN_ASSOCIATION:(C1R06.fsa_assembly.RAST.CDS.558 or C1R06.fsa_assembly.RAST.CDS.1464)

1030. Lysophospholipase L1 2 acylglycerophosphoethanolamine n C16 1 periplasm (C1R06_Kbase.sbml_R_rxn08807_c0)
   H2O + 1 Acyl sn glycero 3 phosphoethanolamine hexadec 9 enoyl <=> H plus + Glycerophosphoethanolamine + hexadecenoate  (cytosol_0)
   Note: PROTEIN_ASSOCIATION:C1R06.fsa_assembly.RAST.CDS.1981

1031. Uroporphyrinogen I carboxy lyase (C1R06_Kbase.sbml_R_rxn03384_c0)
   4 H plus + UroporphyrinogenI => 4 CO2 + CoproporphyrinogenI  (cytosol_0)
   Note: PROTEIN_ASSOCIATION:C1R06.fsa_assembly.RAST.CDS.2010

1032. 1 5 Phosphoribosyl 5 amino 4 imidazolecarboxamide pyrophosphate phosphoribosyltransferase (C1R06_Kbase.sbml_R_rxn03039_c0)
   PPi + H plus + AICAR <=> PRPP + 5 Amino 4 imidazolecarboxyamide  (cytosol_0)
   Note: PROTEIN_ASSOCIATION:C1R06.fsa_assembly.RAST.CDS.669

1033. IMP diphosphate phospho D ribosyltransferase (C1R06_Kbase.sbml_R_rxn00836_c0)
   PRPP + HYXN => PPi + H plus + IMP  (cytosol_0)
   Note: PROTEIN_ASSOCIATION:(C1R06.fsa_assembly.RAST.CDS.2531 or C1R06.fsa_assembly.RAST.CDS.1553 or C1R06.fsa_assembly.RAST.CDS.1554)

1034. 1 tetradecanoyl sn glycerol 3 phosphate O acyltransferase n C14 0 (C1R06_Kbase.sbml_R_rxn08084_c0)
   H plus + Myristoyl ACP + 1 tetradecanoyl sn glycerol 3 phosphate => ACP + 1 2 ditetradecanoyl sn glycerol 3 phosphate  (cytosol_0)
   Note: PROTEIN_ASSOCIATION:(C1R06.fsa_assembly.RAST.CDS.4008 or C1R06.fsa_assembly.RAST.CDS.180)

1035. Acyl carrier protein acetyltransferase (C1R06_Kbase.sbml_R_rxn05457_c0)
   CoA + Myristoyl ACP <=> Myristoyl CoA + ACP  (cytosol_0)
   Note: PROTEIN_ASSOCIATION:(C1R06.fsa_assembly.RAST.CDS.2992 or C1R06.fsa_assembly.RAST.CDS.897)

1036. myristoyl CoA acetylCoA C myristoyltransferase (C1R06_Kbase.sbml_R_rxn02804_c0)
   Acetyl CoA + Myristoyl CoA <=> CoA + 3 Oxopalmitoyl CoA  (cytosol_0)
   Note: PROTEIN_ASSOCIATION:(C1R06.fsa_assembly.RAST.CDS.336 or C1R06.fsa_assembly.RAST.CDS.3058 or C1R06.fsa_assembly.RAST.CDS.2569 or C1R06.fsa_assembly.RAST.CDS.865 or C1R06.fsa_assembly.RAST.CDS.103)